The Consensus Genome-Scale Metabolic Model of Yeast (hongzhonglu/digital_cell_course): Arginine biosynthesis
Organism: Saccharomyces cerevisiae S288C
10 reactions and 8 genes.

reaction | equation | compartment | EC | gene rule | PMID
acetylglutamate kinase | ATP + N-acetyl-L-glutamate => ADP + N-acetyl-L-gamma-glutamyl phosphate | mitochondrion | 1.2.1.38, 2.7.2.8 | ARG56 | -
N-acetyl-g-glutamyl-phosphate reductase | H+ + N-acetyl-L-gamma-glutamyl phosphate + NADPH => 2-acetamido-5-oxopentanoate + NADP(+) + phosphate | mitochondrion | 1.2.1.38, 2.7.2.8 | ARG56 | -
acteylornithine transaminase | 2-acetamido-5-oxopentanoate + L-glutamate => 2-oxoglutarate + N(2)-acetyl-L-ornithine | mitochondrion | 2.6.1.11 | ARG8 | -
ornithine transacetylase | L-glutamate + N(2)-acetyl-L-ornithine => N-acetyl-L-glutamate + ornithine | mitochondrion | 2.3.1.1, 2.3.1.35 | ARG7 | -
allophanate hydrolase | 3 H+ + H2O + urea-1-carboxylic acid => 2 ammonium + 2 CO2 | cytoplasm | 3.5.1.54, 6.3.4.6 | DUR12 | -
arginase | H2O + L-arginine => ornithine + urea | cytoplasm | 3.5.3.1 | CAR1 | -
ornithine carbamoyltransferase | carbamoyl phosphate + ornithine => H+ + L-citrulline + phosphate | cytoplasm | 2.1.3.3 | ARG3 | -
argininosuccinate synthase | ATP + L-aspartate + L-citrulline <=> (N(omega)-L-arginino)succinic acid + AMP + diphosphate + H+ | cytoplasm | 6.3.4.5 | ARG1 | 35347
argininosuccinate lyase | (N(omega)-L-arginino)succinic acid <=> fumarate + L-arginine | cytoplasm | 4.3.2.1 | ARG4 | -
urea carboxylase | ATP + bicarbonate + urea => ADP + H+ + phosphate + urea-1-carboxylic acid | cytoplasm | 3.5.1.54, 6.3.4.6 | DUR12 | -